Peptide metabolism in Salmonella enterica subsp enterica serovar Enteritidis str CDC 2010K 0895
Subsystem of AGORA2 Salmonella enterica subsp enterica serovar Enteritidis str CDC 2010K 0895, a genome-scale metabolic model of Salmonella enterica subsp enterica serovar Enteritidis str CDC 2010K 0895, version 2.01. It holds 18 reactions and 7 genes.

reaction | equation | compartment | EC | gene rule | PMID
Hydrolysis of L-alanyl-L-aspartate | L-alanyl-L-aspartate + H2O ⇌ L-alanine + L-aspartate | cytosol | 3.4.11.23 | SEEE0895_RS26545 or SEEE0895_RS29715 or SEEE0895_RS40455 or SEEE0895_RS30035 or SEEE0895_RS32425 or SEEE0895_RS42110 or (SEEE0895_RS32425 or SEEE0895_RS25765) | -
Hydrolysis of L-alanyl-L-glutamine | L-alanyl-L-glutamine + H2O ⇌ L-alanine + L-glutamine | cytosol | 3.4.11.23 | SEEE0895_RS26545 or SEEE0895_RS29715 or SEEE0895_RS40455 or SEEE0895_RS30035 or SEEE0895_RS32425 or SEEE0895_RS42110 or (SEEE0895_RS25765 or SEEE0895_RS32425) | -
Hydrolysis of L-alanyl-L-glutamate | L-alanyl-L-glutamate + H2O ⇌ L-alanine + L-glutamate | cytosol | 3.4.11.23 | SEEE0895_RS26545 or SEEE0895_RS29715 or SEEE0895_RS40455 or SEEE0895_RS30035 or SEEE0895_RS32425 or SEEE0895_RS42110 or (SEEE0895_RS32425 or SEEE0895_RS25765) | -
Hydrolysis of L-alanylglycine | L-alanylglycine + H2O ⇌ L-alanine + Glycine | cytosol | 3.4.11.23 | SEEE0895_RS26545 or SEEE0895_RS29715 or SEEE0895_RS40455 or SEEE0895_RS30035 or SEEE0895_RS32425 or SEEE0895_RS42110 or (SEEE0895_RS32425 or SEEE0895_RS25765) | -
Hydrolysis of L-alanyl-L-histidine | L-alanyl-L-histidine + H2O ⇌ L-alanine + L-histidine | cytosol | 3.4.11.23 | SEEE0895_RS26545 or SEEE0895_RS29715 or SEEE0895_RS40455 or SEEE0895_RS30035 or SEEE0895_RS32425 or SEEE0895_RS42110 or (SEEE0895_RS25765 or SEEE0895_RS32425) | -
Hydrolysis of L-alanyl-L-leucine | L-alanyl-L-leucine + H2O ⇌ L-alanine + L-leucine | cytosol | 3.4.11.23 | SEEE0895_RS26545 or SEEE0895_RS29715 or SEEE0895_RS40455 or SEEE0895_RS30035 or SEEE0895_RS32425 or SEEE0895_RS42110 or (SEEE0895_RS32425 or SEEE0895_RS25765) | -
Hydrolysis of L-alanyl-L-threonine | L-alanyl-L-threonine + H2O ⇌ L-alanine + L-threonine | cytosol | 3.4.11.23 | SEEE0895_RS26545 or SEEE0895_RS29715 or SEEE0895_RS40455 or SEEE0895_RS30035 or SEEE0895_RS32425 or SEEE0895_RS42110 or (SEEE0895_RS25765 or SEEE0895_RS32425) | -
Hydrolysis of L-methionyl-L-alanine | H2O + L-methionyl-L-alanine ⇌ L-alanine + L-methionine | cytosol | 3.4.11.23 | SEEE0895_RS26545 or SEEE0895_RS29715 or SEEE0895_RS40455 or SEEE0895_RS30035 or SEEE0895_RS32425 or SEEE0895_RS42110 or (SEEE0895_RS32425 or SEEE0895_RS25765) | -
Hydrolysis of Glycyl-L-methionine | Glycyl-L-methionine + H2O ⇌ Glycine + L-methionine | cytosol | 3.4.11.23 | SEEE0895_RS26545 or SEEE0895_RS29715 or SEEE0895_RS40455 or SEEE0895_RS30035 or SEEE0895_RS32425 or SEEE0895_RS42110 or (SEEE0895_RS32425 or SEEE0895_RS25765) | -
Hydrolysis of Glycyl-L-asparagine | Glycyl-L-asparagine + H2O ⇌ L-asparagine + Glycine | cytosol | 3.4.11.23 | SEEE0895_RS26545 or SEEE0895_RS29715 or SEEE0895_RS40455 or SEEE0895_RS30035 or SEEE0895_RS32425 or SEEE0895_RS42110 or (SEEE0895_RS25765 or SEEE0895_RS32425) | -
Hydrolysis of Glycyl-L-aspartate | Glycyl-L-aspartate + H2O ⇌ L-aspartate + Glycine | cytosol | 3.4.11.23 | SEEE0895_RS26545 or SEEE0895_RS29715 or SEEE0895_RS40455 or SEEE0895_RS30035 or SEEE0895_RS32425 or SEEE0895_RS42110 or (SEEE0895_RS32425 or SEEE0895_RS25765) | -
Hydrolysis of Glycyl-L-glutamine | Glycyl-L-glutamine + H2O ⇌ L-glutamine + Glycine | cytosol | 3.4.11.23 | SEEE0895_RS26545 or SEEE0895_RS29715 or SEEE0895_RS40455 or SEEE0895_RS30035 or SEEE0895_RS32425 or SEEE0895_RS42110 or (SEEE0895_RS25765 or SEEE0895_RS32425) | -
Hydrolysis of Glycyl-L-glutamate | Glycyl-L-glutamate + H2O ⇌ L-glutamate + Glycine | cytosol | 3.4.11.23 | SEEE0895_RS26545 or SEEE0895_RS29715 or SEEE0895_RS40455 or SEEE0895_RS30035 or SEEE0895_RS32425 or SEEE0895_RS42110 or (SEEE0895_RS32425 or SEEE0895_RS25765) | -
Hydrolysis of Glycylleucine | Glycylleucine + H2O ⇌ Glycine + L-leucine | cytosol | 3.4.11.2 | SEEE0895_RS26545 or SEEE0895_RS29715 or SEEE0895_RS40455 or SEEE0895_RS30035 or SEEE0895_RS32425 or SEEE0895_RS42110 or (SEEE0895_RS32425 or SEEE0895_RS25765) | -
Hydrolysis of Glycylphenylalanine | Glycylphenylalanine + H2O ⇌ Glycine + L-phenylalanine | cytosol | 3.4.11.2 | SEEE0895_RS26545 or SEEE0895_RS29715 or SEEE0895_RS40455 or SEEE0895_RS30035 or SEEE0895_RS32425 or SEEE0895_RS42110 or (SEEE0895_RS32425 or SEEE0895_RS25765) | -
Hydrolysis of Prolylglycine | Glycylproline + H2O ⇌ Glycine + L-proline | cytosol | 3.4.13.18 | SEEE0895_RS26545 or SEEE0895_RS29715 or SEEE0895_RS40455 or SEEE0895_RS30035 or SEEE0895_RS32425 or SEEE0895_RS42110 or (SEEE0895_RS25765 or SEEE0895_RS32425) | -
Hydrolysis of Glycyl-L-tyrosine | Glycyl-L-tyrosine + H2O ⇌ Glycine + L-tyrosine | cytosol | 3.4.11.23 | SEEE0895_RS26545 or SEEE0895_RS29715 or SEEE0895_RS40455 or SEEE0895_RS30035 or SEEE0895_RS32425 or SEEE0895_RS42110 or (SEEE0895_RS25765 or SEEE0895_RS32425) | -
Gly-Cys aminopeptidase | Gly-Cys + H2O → L-cysteine + Glycine | cytosol | - | SEEE0895_RS26545 or SEEE0895_RS29715 or SEEE0895_RS40455 or SEEE0895_RS30035 or SEEE0895_RS32425 or SEEE0895_RS42110 or (SEEE0895_RS32425 or SEEE0895_RS25765) | -